AGORA2 Enterococcus faecium 1231408: Lysine metabolism
Organism: Enterococcus faecium 1231408
9 reactions and 12 genes.

- N2-Acetyl-L-aminoadipyl-delta-phosphate + Nicotinamide adenine dinucleotide phosphate - reduced → N2-Acetyl-L-aminoadipate semialdehyde + Nicotinamide adenine dinucleotide phosphate + hydrogenphosphate in the cytosol. Lysine biosynthesis AAA pathway 2/AcetylCoA to Lysine, encoded by WP_002308113.1 or EFUG_RS09180.
- Water + Lysopine + Nicotinamide adenine dinucleotide phosphate ⇌ proton + L-lysine + Nicotinamide adenine dinucleotide phosphate - reduced + Pyruvate in the cytosol. N2-(D-1-carboxylethyl)-L-lysine:NADP+ oxidoreductase (L-lysine-forming), encoded by WP_002296027.1 or EFUG_RS16300.
- proton + L-lysine → 1,5-Diaminopentane + Carbon dioxide in the cytosol. lysine decarboxylase (EC 4.1.1.18), no gene assigned.
- L-Aspartate 4-semialdehyde + Pyruvate ⇌ 4-hydroxy-tetrahydrodipicolinate + Water + proton in the cytosol. 4-hydroxy-tetrahydrodipicolinate synthase, encoded by 565661.4.2593.peg or 565661.4.505.peg.
- 4-hydroxy-tetrahydrodipicolinate + proton + Nicotinamide adenine dinucleotide - reduced ⇌ Water + Nicotinamide adenine dinucleotide + 2,3,4,5-Tetrahydrodipicolinate in the cytosol. 4-hydroxy-tetrahydrodipicolinate reductase, encoded by 565661.4.506.peg.
- L-glutamate + Water + proton + 2,3,4,5-Tetrahydrodipicolinate → LL-2,6-Diaminoheptanedioate + 2-Oxoglutarate in the cytosol. L,L-diaminopimelate aminotransferase (irreversible), encoded by 565661.4.507.peg.
- LL-2,6-Diaminoheptanedioate ⇌ meso-2,6-Diaminoheptanedioate in the cytosol. diaminopimelate epimerase (EC 5.1.1.7), encoded by EFUG_RS09160 or WP_002312007.1.
- 2-Oxoglutarate + N6-Acetyl-LL-2,6-diaminoheptanedioate ⇌ N Acetyl L 2 amino 6 oxopimelate + L-glutamate in the cytosol. Acetyl-L,L-diaminopimelate aminotransferase (EC 2.6.1.-), encoded by 565661.4.510.peg.
- Water + N6-Acetyl-LL-2,6-diaminoheptanedioate → LL-2,6-Diaminoheptanedioate + Acetate in the cytosol. N-acetyl-L,L-diaminopimelate deacetylase irreversible, encoded by 565661.4.504_17.peg.